Lactobacillus paracasei subsp. paracasei Lpp22 (Tjmoutinho/Lactobacillus): genome-scale metabolic model of Lacticaseibacillus paracasei subsp. paracasei Lpp22
File 1256221.3.xml in the GitHub repository Tjmoutinho/Lactobacillus.

The model has 1046 reactions, 1100 metabolites and 552 genes. Metabolites by compartment: cytosol 1006, extracellular 94.
The model file names no subsystems; reactions are grouped by the subsystem or pathway that their identifiers have in BiGG, VMH, KEGG or MetaCyc, so a group may be only a fragment of its pathway.

Subsystems (reactions, genes):
- Reactions with no subsystem: 282, 204
- Transport: 100, 92
- Exchange and demand reactions: 95, 0
- Purine metabolism: 52, 40
- Pyrimidine metabolism: 45, 37
- Glycolysis / Gluconeogenesis: 22, 28
- Glycine, serine and threonine metabolism: 21, 23
- Pentose phosphate pathway: 16, 18
- Galactose metabolism: 15, 19
- Histidine metabolism: 14, 15
- Porphyrin and chlorophyll metabolism: 14, 3
- Valine, leucine and isoleucine degradation: 13, 5
- Amino sugar and nucleotide sugar metabolism: 13, 13
- Alanine, aspartate and glutamate metabolism: 12, 12
- Pantothenate and CoA biosynthesis: 11, 7
- One carbon pool by folate: 11, 7
- Pyruvate metabolism: 11, 21
- Fatty acid biosynthesis: 11, 4
- Starch and sucrose metabolism: 10, 12
- Arginine and proline metabolism: 10, 8
- Glycerophospholipid metabolism: 10, 8
- Cysteine and methionine metabolism: 9, 12
- Propanoate metabolism: 9, 12
- Terpenoid backbone biosynthesis: 9, 10
- Nicotinate and nicotinamide metabolism: 9, 7
- Lysine biosynthesis: 8, 6
- Pentose and glucuronate interconversions: 8, 9
- Peptidoglycan biosynthesis: 7, 5
- Thiamine metabolism: 7, 8
- Phenylalanine, tyrosine and tryptophan biosynthesis: 7, 9
- Fructose and mannose metabolism: 7, 9
- Naphthalene degradation: 7, 3
- Ubiquinone and other terpenoid-quinone biosynthesis: 7, 5
- Primary bile acid biosynthesis: 6, 2
- Vitamin B6 metabolism: 6, 4
- Fatty acid elongation: 6, 1
- Anthocyanin biosynthesis: 6, 1
- Glutathione metabolism: 5, 5
- Glyoxylate and dicarboxylate metabolism: 5, 4
- Glycerolipid metabolism: 4, 6
- Streptomycin biosynthesis: 4, 5
- Atrazine degradation: 4, 2
- Retinol metabolism: 4, 3
- Folate biosynthesis: 4, 2
- Methane metabolism: 3, 4
- Citrate cycle (TCA cycle): 3, 2
- beta-Alanine metabolism: 3, 3
- Inositol phosphate metabolism: 3, 3
- Geraniol degradation: 3, 1
- Riboflavin metabolism: 3, 2
- Carbon fixation in photosynthetic organisms: 3, 3
- Chloroalkane and chloroalkene degradation: 3, 3
- Drug metabolism - cytochrome P450: 3, 2
- Tryptophan metabolism: 3, 2
- D-Glutamine and D-glutamate metabolism: 3, 3
- Limonene and pinene degradation: 2, 1
- glycerol-3-phosphate to cytochrome bo oxidase electron transfer: 2, 1
- Ascorbate and aldarate metabolism: 2, 4
- Taurine and hypotaurine metabolism: 2, 3
- Phenylalanine metabolism: 2, 5
- Fatty Acid Degradation: 2, 3
- Steroid biosynthesis: 2, 1
- Sphingolipid metabolism: 2, 2
- Arachidonic acid metabolism: 2, 1
- Ether lipid metabolism: 2, 1
- Polycyclic aromatic hydrocarbon degradation: 2, 1
- Lysine degradation: 2, 1
- Butanoate metabolism: 2, 2
- D-Alanine metabolism: 2, 2
- Carotenoid biosynthesis: 2, 2
- Drug metabolism - other enzymes: 2, 2
- Tyrosine metabolism: 2, 4
- glycine betaine biosynthesis IV (from glycine): 2, 0
- superpathway of chorismate metabolism: 2, 0
- S-adenosyl-L-methionine cycle I: 1, 1
- superpathway of purines degradation in plants: 1, 1
- (aminomethyl)phosphonate degradation: 1, 2
- Phosphonate and phosphinate metabolism: 1, 1
- pyruvate fermentation to opines: 1, 1
- fructan biosynthesis: 1, 1
- glycerol degradation I: 1, 2
- citrate lyase activation: 1, 1
- Clavulanic acid biosynthesis: 1, 1
- Synthesis and degradation of ketone bodies: 1, 1
- Lipoic acid metabolism: 1, 1
- succinoglycan biosynthesis: 1, 1
- Selenocompound metabolism: 1, 2
- superoxide radicals degradation: 1, 1
- Flavone and flavonol biosynthesis: 1, 1
- rubber biosynthesis: 1, 1
- Nitrogen metabolism: 1, 1
- sophoraflavanone G biosynthesis: 1, 1
- glycerol degradation V: 1, 3
- heterolactic fermentation: 1, 2
- ATP biosynthesis: 1, 5
- Lipopolysaccharide biosynthesis: 1, 1
- superpathway of methylglyoxal degradation: 1, 3
- dibenzothiophene desulfurization: 1, 2
- Cyanoamino acid metabolism: 1, 1
- ophiobolin F biosynthesis: 1, 3
- Metabolism of xenobiotics by cytochrome P450: 1, 2
- Glycosphingolipid biosynthesis - ganglio series: 1, 1
- L-lysine biosynthesis V: 1, 1
- superpathway of cytosolic glycolysis (plants), pyruvate dehydrogenase and TCA cycle: 1, 1
- C5-Branched dibasic acid metabolism: 1, 1
- sedoheptulose bisphosphate bypass: 1, 2
- Polyketide sugar unit biosynthesis: 1, 1
- pentose phosphate pathway (oxidative branch) I: 1, 1
- 2'-deoxymugineic acid phytosiderophore biosynthesis: 1, 1
- superpathway of pentose and pentitol degradation: 1, 1
- enterobacterial common antigen biosynthesis: 1, 0
- poly(ribitol phosphate) wall teichoic acid biosynthesis I (B. subtilis): 1, 0
- Benzoate degradation: 1, 0

Biomass reaction GramPositiveBiomass auto biomass: 41.2914 ATP + 0.00793966 NAD + 0.00793966 NADP + 0.00793966 CoA + 0.00793966 FAD + 0.00793966 Pyridoxal phosphate + 0.00793966 S-Adenosyl-L-methionine + 0.261005 L-Glutamate + 0.00793966 Heme + 0.00793966 Mn2+ + 0.409331 Glycine + 0.00793966 Zn2+ + 0.267561 L-Alanine + 0.0424026 GTP + 0.323695 L-Lysine + 0.148326 L-Aspartate + 0.00793966 GSH + 0.00793966 Sulfate + 0.193398 L-Arginine + 0.0261242 CTP + 0.261005 L-Glutamine + 0.216753 L-Serine + 0.00793966 TPP + 0.00793966 Cu2+ + 0.113498 L-Methionine + 0.0282247 UTP + 0.00793966 Ca2+ + 0.0544956 L-Tryptophan + 0.176189 L-Phenylalanine + 41.257 H+ + 0.11104 L-Tyrosine + 0.056954 L-Cysteine + 0.00793966 Tetrahydrofolate + 0.00793966 Cl- + 0.34746 L-Leucine + 0.0144316 dATP + 0.00793966 Putrescine + 0.0819482 L-Histidine + 0.161028 L-Proline + 0.148326 L-Asparagine + 0.00793966 Co2+ + 0.307716 L-Valine + 0.186842 L-Threonine + 0.00793966 Calomide + 0.00793966 10-Formyltetrahydrofolate + 0.00793966 K+ + 0.00793966 Riboflavin + 0.0124429 dGTP + 0.00793966 Mg + 0.00793966 Spermidine + 0.270429 L-Isoleucine + 0.00793966 5-Methyltetrahydrofolate + 0.0124429 dCTP + 0.0144316 TTP + 0.00793966 Siroheme + 0.00180606 Bactoprenyl diphosphate + 0.00793966 Fe2+ + 0.00793966 fe3 + 0.00180606 tcam + 0.00793966 ACP + 0.00793966 2-Demethylmenaquinone 8 + 0.00793966 Menaquinone 8 + 0.00858713 phosphatidylethanolamine dioctadecanoyl + 0.00858713 Phosphatidylglycerol dioctadecanoyl + 0.00793966 Ubiquinone-8 + 0.00180606 Peptidoglycan polymer (n subunits) + 0.00180606 glycerol teichoic acid (n=45), linked, unsubstituted + 0.00180606 glycerol teichoic acid (n=45), linked, D-ala substituted + 0.00180606 glycerol teichoic acid (n=45), linked, glucose substituted + 0.00858713 Diisoheptadecanoylphosphatidylethanolamine + 0.00858713 Dianteisoheptadecanoylphosphatidylethanolamine + 0.00858713 Diisoheptadecanoylphosphatidylglycerol + 0.00858713 Dianteisoheptadecanoylphosphatidylglycerol + 0.00180606 Stearoyllipoteichoic acid (n=24), linked, unsubstituted + 0.00180606 Isoheptadecanoyllipoteichoic acid (n=24), linked, unsubstituted + 0.00180606 Anteisoheptadecanoyllipoteichoic acid (n=24), linked, unsubstituted + 0.00180606 Stearoyllipoteichoic acid (n=24), linked, glucose substituted + 0.00180606 Isoheptadecanoyllipoteichoic acid (n=24), linked, glucose substituted + 0.00180606 Anteisoheptadecanoyllipoteichoic acid (n=24), linked, glucose substituted + 0.00180606 Stearoyllipoteichoic acid (n=24), linked, N-acetyl-D-glucosamine + 0.00180606 Isoheptadecanoyllipoteichoic acid (n=24), linked, N-acetyl-D-glucosamine + 0.00180606 Anteisoheptadecanoyllipoteichoic acid (n=24), linked, N-acetyl-D-glucosamine + 0.00180606 Stearoyllipoteichoic acid (n=24), linked, D-alanine substituted + 0.00180606 Isoheptadecanoyllipoteichoic acid (n=24), linked, D-alanine substituted + 0.00180606 Anteisoheptadecanoyllipoteichoic acid (n=24), linked, D-alanine substituted + 0.00858713 Stearoylcardiolipin (B. subtilis) + 0.00858713 Isoheptadecanoylcardiolipin (B. subtilis) + 0.00858713 Anteisoheptadecanoylcardiolipin (B. subtilis) + Protein biosynthesis + DNA replication + RNA transcription => 45.354 H2O + 41.257 ADP + 41.2491 Phosphate + 0.184895 PPi + 0.00793966 Dimethylbenzimidazole + 0.00793966 Cobinamide + Biomass + 0.00793966 apo-ACP + 0.00722423 Peptidoglycan polymer (n-1 subunits)